One subsystem of XR_SR (itsamit/BovineGut), a genome-scale metabolic model of an organism or community that the file does not name: 37 reactions and 42 genes.
The model file names no subsystems; reactions are grouped by the subsystem or pathway that their identifiers have in BiGG, VMH, KEGG or MetaCyc, so a group may be only a fragment of its pathway.

1. ATP oxaloacetate carboxy lyase transphosphorylatingphosphoenolpyruvate forming, EC 4.1.1.49
   Oxaloacetate + ATP → CO2 + Phosphoenolpyruvate + ADP  (c0sr)
   Genes: fig|6666666.1104745.peg.358

2. ITP oxaloacetate carboxy lyase adding ITP phosphoenolpyruvate forming, EC 4.1.1.32
   ITP + Oxaloacetate ⇌ IDP + CO2 + Phosphoenolpyruvate  (c0sr)
   Genes: fig|6666666.1104745.peg.630

3. ATP pyruvate 2 O phosphotransferase, EC 2.7.1.40
   ATP + Pyruvate ⇌ ADP + Phosphoenolpyruvate + H+  (c0sr)
   Genes: fig|6666666.1104745.peg.1760

4. 2 phospho D glycerate hydro lyase phosphoenolpyruvate forming, EC 4.2.1.11
   2-Phospho-D-glycerate ⇌ H2O + Phosphoenolpyruvate  (c0sr)
   Genes: fig|6666666.1104745.peg.2626

5. Salicin 6-phosphate glucohydrolase, EC 3.2.1.86
   H2O + Salicin-6P → beta-D-Glucose 6-phosphate + Saligenin  (c0sr)
   Genes: fig|6666666.1104745.peg.2295 or fig|6666666.1104745.peg.2226 or fig|6666666.1104745.peg.2226 or fig|6666666.1104745.peg.2295

6. beta-D-Glucose 6-phosphate ketol-isomerase, EC 5.3.1.9
   beta-D-Glucose 6-phosphate ⇌ D-fructose-6-phosphate  (c0sr)
   Genes: fig|6666666.1104745.peg.2041

7. ATP beta D glucose 6 phosphotransferase, EC 2.7.1.1, 2.7.1.2
   beta-D-Glucose + ATP ⇌ ADP + H+ + beta-D-Glucose 6-phosphate  (c0sr)
   Genes: fig|6666666.1104745.peg.1113

8. alpha-D-Glucose 6-phosphate ketol-isomerase, EC 5.1.3.15, 5.3.1.9
   D-glucose-6-phosphate ⇌ beta-D-Glucose 6-phosphate  (c0sr)
   Genes: fig|6666666.1104745.peg.2041

9. D-Glyceraldehyde-3-phosphate:NAD+ oxidoreductase(phosphorylating), EC 1.2.1.12, 1.2.1.59
   NAD + Phosphate + Glyceraldehyde3-phosphate ⇌ 1,3-Bisphospho-D-glycerate + NADH + H+  (c0sr)
   Genes: fig|6666666.1104745.peg.130

10. ATP:3-phospho-D-glycerate 1-phosphotransferase, EC 2.7.2.3
   ATP + 3-Phosphoglycerate ⇌ ADP + 1,3-Bisphospho-D-glycerate  (c0sr)
   Genes: fig|6666666.1104745.peg.131

11. 3 phospho D glycerate 1 2 phosphomutase, EC 5.4.2.1, 5.4.2.4
   H+ + 1,3-Bisphospho-D-glycerate ⇌ DPG  (c0sr)
   Genes: fig|6666666.1104745.peg.1902 or fig|6666666.1104745.peg.2042

12. GTP oxaloacetate carboxy lyase adding GTPphosphoenolpyruvate forming, EC 4.1.1.32
   Oxaloacetate + GTP → CO2 + GDP + Phosphoenolpyruvate  (c0sr)
   Genes: fig|6666666.1104745.peg.630

13. (S)-Lactate:NAD+ oxidoreductase, EC 1.1.1.27
   NAD + L-Lactate ⇌ NADH + Pyruvate + H+  (c0sr)
   Genes: fig|6666666.1104745.peg.2141 or fig|6666666.1104745.peg.2504 or fig|6666666.1104745.peg.2141 or fig|6666666.1104745.peg.2504

14. pyruvate thiamin diphosphate acetaldehydetransferase decarboxylating, EC 1.2.4.1, 2.2.1.6, 4.1.1.1
   Pyruvate + TPP + H+ → 2-Hydroxyethyl-ThPP + CO2  (c0sr)
   Genes: (fig|6666666.1104745.peg.2099 or fig|6666666.1104745.peg.2855) and (fig|6666666.1104745.peg.2098 or fig|6666666.1104745.peg.2850)

15. D glyceraldehyde 3 phosphate aldose ketose isomerase, EC 5.3.1.1
   Glyceraldehyde3-phosphate ⇌ Glycerone-phosphate  (c0sr)
   Genes: fig|6666666.1104745.peg.132

16. Arbutin 6-phosphate glucohydrolase, EC 3.2.1.86
   H2O + Arbutin-6P → Quinol + beta-D-Glucose 6-phosphate  (c0sr)
   Genes: fig|6666666.1104745.peg.2226 or fig|6666666.1104745.peg.2295 or fig|6666666.1104745.peg.2226 or fig|6666666.1104745.peg.2295

17. 2-Phospho-D-glycerate 2,3-phosphomutase, EC 5.4.2.1, 5.4.2.11, 5.4.2.12
   2-Phospho-D-glycerate ⇌ 3-Phosphoglycerate  (c0sr)
   Genes: fig|6666666.1104745.peg.133

18. Ethanol:NAD+ oxidoreductase, EC 1.1.1.1, 1.1.1.71
   Ethanol + NAD ⇌ NADH + H+ + Acetaldehyde  (c0sr)
   Genes: fig|6666666.1104745.peg.243 or fig|6666666.1104745.peg.243

19. D glucose 1 epimerase, EC 5.1.3.3
   D-Glucose ⇌ beta-D-Glucose  (c0sr)
   Genes: fig|6666666.1104745.peg.2145

20. alpha-D-Glucose 1-phosphate 1,6-phosphomutase, EC 5.4.2.2, 5.4.2.5
   Glucose-1-phosphate ⇌ D-glucose-6-phosphate  (c0sr)

21. ATP oxaloacetate carboxy lyase transphosphorylatingphosphoenolpyruvate forming, EC 4.1.1.49
   Oxaloacetate + ATP → CO2 + Phosphoenolpyruvate + ADP  (c0pr)
   Genes: fig|6666666.670881.peg.2389

22. ITP oxaloacetate carboxy lyase adding ITP phosphoenolpyruvate forming, EC 4.1.1.32
   Oxaloacetate + ITP ⇌ Phosphoenolpyruvate + IDP + CO2  (c0pr)
   Genes: fig|6666666.670881.peg.2569

23. ATP pyruvate 2 O phosphotransferase, EC 2.7.1.40
   ATP + Pyruvate ⇌ ADP + Phosphoenolpyruvate + H+  (c0pr)
   Genes: fig|6666666.670881.peg.705

24. 2 phospho D glycerate hydro lyase phosphoenolpyruvate forming, EC 4.2.1.11
   2-Phospho-D-glycerate ⇌ H2O + Phosphoenolpyruvate  (c0pr)
   Genes: fig|6666666.670881.peg.1163 or fig|6666666.670881.peg.1773

25. D-Glyceraldehyde-3-phosphate:NAD+ oxidoreductase(phosphorylating), EC 1.2.1.12, 1.2.1.59
   NAD + Phosphate + Glyceraldehyde3-phosphate ⇌ 1,3-Bisphospho-D-glycerate + NADH + H+  (c0pr)
   Genes: fig|6666666.670881.peg.1764

26. ATP:3-phospho-D-glycerate 1-phosphotransferase, EC 2.7.2.3
   ATP + 3-Phosphoglycerate ⇌ ADP + 1,3-Bisphospho-D-glycerate  (c0pr)
   Genes: fig|6666666.670881.peg.1723

27. 3 phospho D glycerate 1 2 phosphomutase, EC 5.4.2.1, 5.4.2.4
   H+ + 1,3-Bisphospho-D-glycerate ⇌ DPG  (c0pr)
   Genes: fig|6666666.670881.peg.304 or fig|6666666.670881.peg.1026

28. GTP oxaloacetate carboxy lyase adding GTPphosphoenolpyruvate forming, EC 4.1.1.32
   Oxaloacetate + GTP → CO2 + GDP + Phosphoenolpyruvate  (c0pr)
   Genes: fig|6666666.670881.peg.2569

29. D glyceraldehyde 3 phosphate aldose ketose isomerase, EC 5.3.1.1
   Glyceraldehyde3-phosphate ⇌ Glycerone-phosphate  (c0pr)
   Genes: fig|6666666.670881.peg.1960

30. D-Glucose-1-phosphate:D-glucose-1-phosphate 6-phosphotransferase, EC 2.7.1.41
   2 H+ + 2 Glucose-1-phosphate → alpha-D-glucose-1,6-biphosphate + D-Glucose  (c0pr)
   Genes: fig|6666666.670881.peg.2365 or fig|6666666.670881.peg.910 Closed in the default model.

31. D glucose 1 epimerase, EC 5.1.3.3
   D-Glucose ⇌ beta-D-Glucose  (c0pr)
   Genes: fig|6666666.670881.peg.430 or fig|6666666.670881.peg.433

32. 2-Phospho-D-glycerate 2,3-phosphomutase, EC 5.4.2.1, 5.4.2.11, 5.4.2.12
   2-Phospho-D-glycerate ⇌ 3-Phosphoglycerate  (c0pr)
   Genes: fig|6666666.670881.peg.2464

33. alpha-D-Glucose 1-phosphate 1,6-phosphomutase, EC 5.4.2.2, 5.4.2.5
   Glucose-1-phosphate ⇌ D-glucose-6-phosphate  (c0pr)
   Genes: fig|6666666.670881.peg.1133 or fig|6666666.670881.peg.1883

34. alpha-D-Glucose 6-phosphate ketol-isomerase, EC 5.1.3.15, 5.3.1.9
   D-glucose-6-phosphate ⇌ beta-D-Glucose 6-phosphate  (c0pr)
   Genes: fig|6666666.670881.peg.1882

35. beta-D-Glucose 6-phosphate ketol-isomerase, EC 5.3.1.9
   beta-D-Glucose 6-phosphate ⇌ D-fructose-6-phosphate  (c0pr)
   Genes: fig|6666666.670881.peg.1882

36. pyruvate thiamin diphosphate acetaldehydetransferase decarboxylating, EC 1.2.4.1, 2.2.1.6, 4.1.1.1
   TPP + Pyruvate + H+ → 2-Hydroxyethyl-ThPP + CO2  (c0pr)
   Genes: fig|6666666.670881.peg.1138 and fig|6666666.670881.peg.1137

37. rxn00544, EC 4.1.1.1
   2-Hydroxyethyl-ThPP → Acetaldehyde + TPP  (c0pr)
   Genes: unknown gene

Subsystem: Glycolysis / Gluconeogenesis